Glutamate metabolism in Bifidobacterium longum longum CCUG 52486
Subsystem of AGORA2 Bifidobacterium longum longum CCUG 52486, a genome-scale metabolic model of Bifidobacterium longum longum CCUG 52486, version 2.01. It holds 8 reactions and 9 genes.

1. glutamate racemase, EC 5.1.1.3
   D-Glutamate <=> L-glutamate  (cytosol)
   Genes: 537937.5.2039.peg

2. L-Alanine Transaminase, EC 2.6.1.2
   2-Oxoglutarate + L-alanine <=> L-glutamate + Pyruvate  (cytosol)
   Genes: 537937.5.1586.peg

3. Glutamine Synthetase, EC 6.3.1.2
   ATP + L-glutamate + Ammonium => ADP + L-glutamine + H+ + phosphate  (cytosol)
   Genes: 537937.5.1345_18.peg or 537937.5.60_18.peg

4. L-Glutamate:NADP+ oxidoreductase (transaminating), EC 1.4.1.13
   2 L-glutamate + NADP+ <=> 2-Oxoglutarate + L-glutamine + H+ + NADPH  (cytosol)
   Genes: 537937.5.peg.1130 and 537937.5.peg.1131

5. glutamate dehydrogenase (NADP), EC 1.4.1.4
   L-glutamate + H2O + NADP+ <=> 2-Oxoglutarate + H+ + NADPH + Ammonium  (cytosol)
   Genes: 537937.5.617_8.peg

6. glutamate synthase (NADH2), EC 1.4.1.13
   2-Oxoglutarate + L-glutamine + H+ + NADH => 2 L-glutamate + NAD+  (cytosol)
   Genes: 537937.5.1130_1.peg or 537937.5.1131_2.peg

7. Glutamate Decarboxylase, EC 4.1.1.15
   L-glutamate + H+ => 4-Aminobutanoate + CO2  (cytosol)

8. glutamate synthase (NADPH), EC 1.4.1.13
   2-Oxoglutarate + L-glutamine + H+ + NADPH => 2 L-glutamate + NADP+  (cytosol)
   Genes: 537937.5.peg.1130 and 537937.5.peg.1131